One subsystem of AGORA2 Bacillus cereus BDRD ST196, a genome-scale metabolic model of Bacillus cereus BDRD ST196, version 2.01: 3 reactions and 1 gene.

1. 3-fluorocyclohexadiene-cis,cis-1,2-diol-1-carboxylate:NAD+oxidoreductase (decarboxylating)
   3-Fluorocyclohexadiene-cis,cis-1,2-diol-1-carboxylate + NAD+ -> 3-Fluorocatechol + CO2 + NADH  (cytosol)
   Genes: WP_002031923.1

2. 4-fluorocyclohexadiene-cis,cis-1,2-diol-1-carboxylate:NAD+oxidoreductase (decarboxylating)
   4-Fluorocyclohexadiene-cis,cis-1,2-diol-1-carboxylate + NAD+ <-> 4-Fluorocatechol + CO2 + NADH  (cytosol)
   Genes: WP_002031923.1

3. 5-Fluorocyclohexadiene-cis,cis-1,2-diol-1-carboxylate:NAD+oxidoreductase (decarboxylating)
   5-Fluorocyclohexadiene-cis,cis-1,2-diol-1-carboxylate + NAD+ <-> 4-Fluorocatechol + CO2 + NADH  (cytosol)
   Genes: WP_002031923.1

Subsystem: Fluorobenzoate degradation